One subsystem of Helicobacter_pylori_26695_SEED_model (yw595/SEED), a genome-scale metabolic model of Helicobacter pylori 26695: 6 reactions and 5 genes.

reaction | equation | compartment | EC | gene rule | PMID
Thiamin hydrolase | H2O + Thiamin ⇌ H+ + Toxopyrimidine + 4-Methyl-5--2-hydroxyethyl-thiazole | cytosol | 3.5.99.2 | peg.1275 | -
ATP:4-amino-5-hydroxymethyl-2-methylpyrimidine 5-phosphotransferase | ATP + Toxopyrimidine ⇌ ADP + 4-Amino-5-phosphomethyl-2-methylpyrimidine | cytosol | 2.7.1.49 | peg.835 | -
ATP:4-amino-2-methyl-5-phosphomethylpyrimidine phosphotransferase | ATP + 4-Amino-5-phosphomethyl-2-methylpyrimidine ⇌ ADP + 4-Amino-2-methyl-5-diphosphomethylpyrimidine | cytosol | 2.7.4.7 | peg.835 | -
2-Methyl-4-amino-5-hydroxymethylpyrimidine-diphosphate:4-methyl-5- | H+ + 4-Methyl-5--2-phosphoethyl-thiazole + 4-Amino-2-methyl-5-diphosphomethylpyrimidine ⇌ PPi + Thiamine phosphate | cytosol | 2.5.1.3 | peg.834 | -
ATP:4-methyl-5-(2-hydroxyethyl)-thiazole 2-phosphotransferase | ATP + 4-Methyl-5--2-hydroxyethyl-thiazole ⇌ ADP + 4-Methyl-5--2-phosphoethyl-thiazole | cytosol | 2.7.1.50 | peg.836 | -
ATP:thiamin pyrophosphotransferase | ATP + Thiamin ⇌ AMP + TPP | cytosol | 2.7.6.2 | peg.1279 | -

Genes: peg.1275, peg.1279, peg.834, peg.836, peg.835

Subsystem: Thiamin biosynthesis